One subsystem of iCW773_fewerdemands_psilocybin - Copy (27410/group-assignment-2021-Group-13-Psilocybin-production-in-Corynebacterium-glutamicum), a genome-scale metabolic model of Corynebacterium glutamicum ATCC 13032: 8 reactions and 2 genes.
The model file names no subsystems; reactions are grouped by the subsystem or pathway that their identifiers have in BiGG, VMH, KEGG or MetaCyc, so a group may be only a fragment of its pathway.

- L_Aspartate [extracellular space] + H+ [extracellular space] -> L_Aspartate [cytosol] + H+ [cytosol]. L_aspartate transport in via proton symport  reversible, no gene assigned. Closed in the default model.
- Cytidine [cytosol] + H+ [cytosol] -> Cytidine [extracellular space] + H+ [extracellular space]. cytidine transport in via proton symport, reversible, no gene assigned.
- L_Glutamine [cytosol] + H+ [cytosol] -> L_Glutamine [extracellular space] + H+ [extracellular space]. L_gln reversible transport via proton symport, no gene assigned.
- H+ [cytosol] + L_Methionine [cytosol] -> H+ [extracellular space] + L_Methionine [extracellular space]. L_met reversible transport via proton symport, no gene assigned.
- H+ [cytosol] + Thymidine [cytosol] -> H+ [extracellular space] + Thymidine [extracellular space]. thymidine transport in via proton symport, reversible, no gene assigned.
- ATP [cytosol] + H2O [cytosol] + Trehalose [extracellular space] -> ADP [cytosol] + H+ [cytosol] + Phosphate [cytosol] + Trehalose [cytosol]. trehalose transport via ABC system, no gene assigned. Closed in the default model.
- H+ [cytosol] + Uracil [cytosol] -> H+ [extracellular space] + Uracil [extracellular space]. uracil transport in via proton symport, reversible, encoded by cg0944 or cg2590.
- H+ [cytosol] + Uridine [cytosol] -> H+ [extracellular space] + Uridine [extracellular space]. uridine transport in via proton symport, reversible, no gene assigned.

Subsystem: Transport, periplasmatic